Valine, leucine, and isoleucine metabolism in Meiothermus silvanus DSM 9946
Subsystem of EMBL GEMs Meiothermus silvanus DSM 9946, a genome-scale metabolic model of Meiothermus silvanus DSM 9946. It holds 19 reactions and 17 genes.
The model file names no subsystems; reactions are grouped by the subsystem or pathway that their identifiers have in BiGG, VMH, KEGG or MetaCyc, so a group may be only a fragment of its pathway.

1. 3-hydroxyisobutyryl-CoA hydrolase (3HBCOAHL), EC 3.1.2.4
   H2O + (S)-3-Hydroxyisobutyryl-CoA -> CoA + H+ + 3-Hydroxy-2-methylpropanoate  (cytosol)

2. 3-hydroxyisobutyrate dehydrogenase (HIBDkt), EC 1.1.1.35
   NAD+ + 3-Hydroxy-2-methylpropanoate -> H+ + NADH + (S)-Methylmalonate semialdehyde  (cytosol)
   Genes: WP_013157336.1

3. Acetolactate synthase (ACLS), EC 2.2.1.6
   H+ + 2 Pyruvate -> (S)-2-Acetolactate + CO2  (cytosol)
   Genes: WP_013158564.1 and WP_013158565.1

4. Ketol-acid reductoisomerase (2,3-dihydroxy-3-methylbutanoate) (KARA1), EC 1.1.1.86
   (R)-2,3-Dihydroxy-3-methylbutanoate + NADP+ <-> (S)-2-Acetolactate + H+ + NADPH  (cytosol)
   Genes: WP_013158562.1

5. Acyl CoA dehydrogenase  isobutyryl CoA (ACOADH2), EC 1.3.99.2
   O2 + 2 Isobutyryl-CoA -> 2 H2O + 2 2-Methylprop-2-enoyl-CoA  (cytosol)
   Genes: WP_013156622.1 or WP_013158241.1

6. Dihydroxy-acid dehydratase (2,3-dihydroxy-3-methylbutanoate) (DHAD1), EC 4.2.1.9
   (R)-2,3-Dihydroxy-3-methylbutanoate -> 3-Methyl-2-oxobutanoate + H2O  (cytosol)
   Genes: WP_013158050.1 or WP_013158370.1

7. 2-isopropylmalate synthase (IPPS), EC 2.3.3.13
   3-Methyl-2-oxobutanoate + Acetyl-CoA + H2O -> 3-Carboxy-3-hydroxy-4-methylpentanoate + CoA + H+  (cytosol)
   Genes: WP_013158560.1 or WP_013158561.1

8. 2-isopropylmalate hydratase (IPPMIb), EC 4.2.1.33
   2-Isopropylmaleate + H2O <-> 3-Carboxy-3-hydroxy-4-methylpentanoate  (cytosol)
   Genes: WP_013158053.1 and WP_013158055.1

9. Valine transaminase (VALTA), EC 2.6.1.6
   2-Oxoglutarate + L-Valine <-> 3-Methyl-2-oxobutanoate + L-Glutamate  (cytosol)
   Genes: WP_013156597.1 or WP_013157168.1

10. Isoleucine transaminase (ILETA), EC 2.6.1.42
   2-Oxoglutarate + L-Isoleucine <-> (S)-3-Methyl-2-oxopentanoate + L-Glutamate  (cytosol)
   Genes: WP_013156597.1 or WP_013157168.1

11. Leucine transaminase (LEUTA), EC 2.6.1.67
   2-Oxoglutarate + L-Leucine <-> 4-Methyl-2-oxopentanoate + L-Glutamate  (cytosol)
   Genes: WP_013157168.1

12. Leucine transaminase (irreversible) (LEUTAi), EC 2.6.1.67
   4-Methyl-2-oxopentanoate + L-Glutamate -> 2-Oxoglutarate + L-Leucine  (cytosol)
   Genes: WP_013156597.1

13. 3-isopropylmalate dehydrogenase (IPMD), EC 1.1.1.85
   3-Carboxy-2-hydroxy-4-methylpentanoate + NAD+ -> 3-Carboxy-4-methyl-2-oxopentanoate + H+ + NADH  (cytosol)
   Genes: WP_013158052.1

14. 2-Oxo-4-methyl-3-carboxypentanoate decarboxylation (OMCDC), EC 1.1.1.85
   3-Carboxy-4-methyl-2-oxopentanoate + H+ -> 4-Methyl-2-oxopentanoate + CO2  (cytosol)
   Genes: WP_013158052.1 (can also be spontaneous)

15. 3-isopropylmalate dehydratase (IPPMIa), EC 4.2.1.33
   3-Carboxy-2-hydroxy-4-methylpentanoate <-> 2-Isopropylmaleate + H2O  (cytosol)
   Genes: WP_013158053.1 and WP_013158055.1

16. L-threonine deaminase (THRD_L), EC 4.3.1.19
   L-Threonine -> 2-Oxobutanoate + Ammonium  (cytosol)
   Genes: WP_013156624.1 or WP_013158755.1

17. 2-aceto-2-hydroxybutanoate synthase (ACHBS), EC 2.2.1.6
   2-Oxobutanoate + H+ + Pyruvate -> (S)-2-Aceto-2-hydroxybutanoate + CO2  (cytosol)
   Genes: WP_013158564.1 and WP_013158565.1

18. Ketol-acid reductoisomerase (2-Acetolactate) (KARA2), EC 1.1.1.86
   (S)-2-Aceto-2-hydroxybutanoate + H+ + NADPH <-> (R)-2,3-Dihydroxy-3-methylpentanoate + NADP+  (cytosol)
   Genes: WP_013158562.1

19. Dihydroxy-acid dehydratase (2,3-dihydroxy-3-methylpentanoate) (DHAD2), EC 4.2.1.9
   (R)-2,3-Dihydroxy-3-methylpentanoate -> (S)-3-Methyl-2-oxopentanoate + H2O  (cytosol)
   Genes: WP_013158050.1 or WP_013158370.1